One subsystem of iSBO_1134 (pascalaldo/bigg_models_data), a genome-scale metabolic model of an organism or community that the file does not name: 12 reactions and 11 genes.

reaction | equation | compartment | EC | gene rule | PMID
glucose 6-phosphate dehydrogenase | D-Glucose 6-phosphate + NADP+ ⇌ 6-phospho-D-glucono-1,5-lactone + H+ + NADPH | cytosol | 1.1.1.363, 1.1.1.49 | SBO_1160 | -
6-phosphogluconolactonase | 6-phospho-D-glucono-1,5-lactone + H2O → H+ + 6-Phospho-D-gluconate | cytosol | 3.1.1.31 | SBO_0654 | -
6-phosphogluconate dehydratase | 6-Phospho-D-gluconate → H2O + 2-Dehydro-3-deoxy-D-gluconate 6-phosphate | cytosol | 4.2.1.12 | SBO_1159 | -
2-dehydro-3-deoxy-phosphogluconate aldolase | 2-Dehydro-3-deoxy-D-gluconate 6-phosphate → Glyceraldehyde 3-phosphate + Pyruvate | cytosol | 4.1.2.14, 4.1.2.55 | SBO_1158 | -
transaldolase | Sedoheptulose 7-phosphate + Glyceraldehyde 3-phosphate ⇌ D-Fructose 6-phosphate + D-Erythrose 4-phosphate | cytosol | 2.2.1.2 | SBO_0009 | -
Sedoheptulose 1,7-bisphosphate D-glyceraldehyde-3-phosphate-lyase | Sedoheptulose 1,7-bisphosphate ⇌ D-Erythrose 4-phosphate + Dihydroxyacetone phosphate | cytosol | 4.1.2, 4.1.2.13 | SBO_3068 | -
transketolase | D-Xylulose 5-phosphate + D-Erythrose 4-phosphate ⇌ D-Fructose 6-phosphate + Glyceraldehyde 3-phosphate | cytosol | 2.2.1.1 | SBO_3054 | -
transketolase | alpha-D-Ribose 5-phosphate + D-Xylulose 5-phosphate ⇌ Sedoheptulose 7-phosphate + Glyceraldehyde 3-phosphate | cytosol | 2.2.1.1 | SBO_3054 | -
phosphofructokinase (s7p) | ATP + Sedoheptulose 7-phosphate → Sedoheptulose 1,7-bisphosphate + H+ + ADP | cytosol | 2.7.1, 2.7.1.11 | SBO_3933 | -
phosphogluconate dehydrogenase | 6-Phospho-D-gluconate + NADP+ → CO2 + D-Ribulose 5-phosphate + NADPH | cytosol | 1.1.1.351, 1.1.1.44 | SBO_0858 | -
ribulose 5-phosphate 3-epimerase | D-Ribulose 5-phosphate ⇌ D-Xylulose 5-phosphate | cytosol | 5.1.3.1 | SBO_3373 | -
ribose-5-phosphate isomerase | alpha-D-Ribose 5-phosphate ⇌ D-Ribulose 5-phosphate | cytosol | 5.3.1.6 | SBO_3079 | -

Subsystem: Pentose Phosphate Pathway